One subsystem of TBhypo680Balanced (celawson87/reverseEcology), a genome-scale metabolic model of an organism or community that the file does not name: 3 reactions and 1 gene.

- 2 Geranylgeranyl diphosphate => PPi + Prephytoene diphosphate in the cytoplasm. Geranylgeranyl-diphosphate:geranylgeranyl-diphosphate (EC 2.5.1.32), encoded by kb|g.234918.CDS.436.
- Prephytoene diphosphate => Phytoene + PPi in the cytoplasm. prephytoene diphosphate:geranylgeranyl-diphosphate (EC 2.5.1.32), encoded by kb|g.234918.CDS.436.
- Prephytoene diphosphate => PPi + 15-cis-Phytoene in the cytoplasm. prephytoene diphosphate:geranylgeranyl-diphosphate (EC 2.5.1.32), encoded by kb|g.234918.CDS.436.

Subsystem: Proteorhodopsin|Carotenoids